Path2Models BMID000000140266: Styrene degradation
Organism: Caldicellulosiruptor saccharolyticus (strain ATCC 43494 / DSM 8903)
1 reaction and 1 gene.
The model assigns no subsystems; reactions are grouped by the KEGG pathway of their KEGG reaction, so a group may be only a fragment of its pathway. Arrows are two-way because the pipeline did not curate directions.

1. R05551 (MNXR55043_i), EC 3.5.1.4, 3.5.1.49
   H2O + acrylamide ⇌ acrylate + NH4(+)  (intracellular)
   Genes: MetaCyc_GJ17_936_MONOMER